One subsystem of tarmodssss (hongzhonglu/AlphaGEM), a genome-scale metabolic model of Saccharomyces cerevisiae S288C: 17 reactions and 11 genes.

reaction | equation | compartment | EC | gene rule | PMID
alcohol acetyltransferase (hexanol) | acetyl-CoA + hexanol <-> CoA + hexyl acetate | mitochondrion | 2.3.1.84 | Q09710 | -
pyruvate decarboxylase (aldedyde-forming) | 2-oxobutanoate + H+ -> CO2 + propanal | cytosol | 4.1.1.1 | O42873 | -
aldehyde dehydrogenase (1-propanol, NAD) | H+ + NADH + propanal -> NAD + propanol | cytosol | 1.1.1.-, 1.1.1.1, 1.1.1.284 | O74540 or P00332 | -
alcohol acetyltransferase (propanol) | acetyl-CoA + propanol -> CoA + propyl acetate | cytosol | 2.3.1.84 | Q09710 | -
aldehyde dehydrogenase (1-propanol, NADP) | H+ + NADPH + propanal -> NADP(+) + propanol | cytosol | 1.1.1.-, 1.1.1.2 | O42888 or P78870 | -
aldehyde dehydrogenase | H2O + NAD + propanal <-> H+ + NADH + propionate | cytosol | 1.2.1.5 | Q9URW9 or O59808 | -
aldehyde dehydrogenase (1-propanol, NAD) | H+ + NADH + propanal -> NAD + propanol | mitochondrion | 1.1.1.1 | Q09669 or P00332 | -
aldehyde dehydrogenase (methionol, NAD) | H+ + NADH + methional -> NAD + methionol | cytosol | 1.1.1.-, 1.1.1.1, 1.1.1.284 | O74540 or P00332 | -
alcohol acetyltransferase (methionol) | acetyl-CoA + methionol -> CoA + methionyl acetate | cytosol | 2.3.1.84 | Q09710 | -
aldehyde dehydrogenase (methionol, NAD) | H+ + NADH + methional -> NAD + methionol | mitochondrion | 1.1.1.1 | Q09669 or P00332 | -
aldehyde dehydrogenase (methionol, NADP) | H+ + NADPH + methional -> NADP(+) + methionol | cytosol | 1.1.1.-, 1.1.1.2 | O42888 or P78870 | -
pyruvate decarboxylase (hydroxy-phenyl) | 3-(4-hydroxyphenyl)pyruvate + H+ -> CO2 + (4-hydroxyphenyl)acetaldehyde | cytosol | 4.1.1.1 | O42873 | -
aldehyde dehydrogenase (tyrosol, NAD) | H+ + NADH + (4-hydroxyphenyl)acetaldehyde -> NAD + tyrosol | cytosol | 1.1.1.-, 1.1.1.1, 1.1.1.284 | O74540 or P00332 | -
alcohol acetyltransferase (tyrosol) | acetyl-CoA + tyrosol -> CoA + tyrosyl acetate | cytosol | 2.3.1.84 | Q09710 | -
aldehyde dehydrogenase (tyrosol, NADP) | H+ + NADPH + (4-hydroxyphenyl)acetaldehyde -> NADP(+) + tyrosol | cytosol | 1.1.1.-, 1.1.1.2 | O42888 or P78870 | -
aldehyde dehydrogenase (tyrosol, NAD) | H+ + NADH + (4-hydroxyphenyl)acetaldehyde -> NAD + tyrosol | mitochondrion | 1.1.1.1 | Q09669 or P00332 | -
short-chain-fatty-acid-CoA ligase (propionate) | ATP + CoA + propionate <-> AMP + diphosphate + propionyl-CoA | compartment p | 6.2.1.3 | Q9P7D7 or O60135 | -

Genes: Q09710, O42873, O74540, P00332, Q09669, O42888, P78870, Q9URW9, O59808, Q9P7D7, O60135

Subsystem: Fatty acid ester pathway